One subsystem of bin25_IDBA_re-assembly_contigs.fa_assembly.RAST.mdl (vicru93/Community-scale-metabolic-modelling-in-AD), a genome-scale metabolic model of an organism or community that the file does not name: 3 reactions and 9 genes.
The model file names no subsystems; reactions are grouped by the subsystem or pathway that their identifiers have in BiGG, VMH, KEGG or MetaCyc, so a group may be only a fragment of its pathway.

- H2O2 + 2 GSH -> 2 H2O + Oxidized glutathione in the cytosol. Glutathione:hydrogen-peroxide oxidoreductase (EC 1.11.1.9), encoded by bin25_IDBA_re-assembly_contigs.fa_assembly.RAST.CDS.2490 and bin25_IDBA_re-assembly_contigs.fa_assembly.RAST.CDS.2266. Rhea 16834, 16836; KEGG R00274; MetaNetX MNXR100446.
- H2O + GSH <-> L-Glutamate + Cys-Gly in the cytosol. glutathione gamma-glutamylaminopeptidase (EC 2.3.2.2, 3.4.19.13), encoded by bin25_IDBA_re-assembly_contigs.fa_assembly.RAST.CDS.604. Rhea 28810; KEGG R00494; MetaNetX MNXR100136.
- H2O + Cys-Gly <-> Glycine + L-Cysteine in the cytosol. L-cysteinylglycine dipeptidase (EC 3.4.11.1, 3.4.13.18, 3.4.11.23, 3.4.11.2, 3.4.13.-), encoded by (bin25_IDBA_re-assembly_contigs.fa_assembly.RAST.CDS.2010_mRNA and bin25_IDBA_re-assembly_contigs.fa_assembly.RAST.CDS.2010) or (bin25_IDBA_re-assembly_contigs.fa_assembly.RAST.CDS.1562_mRNA and bin25_IDBA_re-assembly_contigs.fa_assembly.RAST.CDS.192_mRNA and bin25_IDBA_re-assembly_contigs.fa_assembly.RAST.CDS.1562 and bin25_IDBA_re-assembly_contigs.fa_assembly.RAST.CDS.192). Rhea 28784, 28786; KEGG R00899; MetaNetX MNXR95828.

Genes: bin25_IDBA_re-assembly_contigs.fa_assembly.RAST.CDS.2010_mRNA, bin25_IDBA_re-assembly_contigs.fa_assembly.RAST.CDS.2010, bin25_IDBA_re-assembly_contigs.fa_assembly.RAST.CDS.1562_mRNA, bin25_IDBA_re-assembly_contigs.fa_assembly.RAST.CDS.192_mRNA, bin25_IDBA_re-assembly_contigs.fa_assembly.RAST.CDS.1562, bin25_IDBA_re-assembly_contigs.fa_assembly.RAST.CDS.192, bin25_IDBA_re-assembly_contigs.fa_assembly.RAST.CDS.2490, bin25_IDBA_re-assembly_contigs.fa_assembly.RAST.CDS.2266, bin25_IDBA_re-assembly_contigs.fa_assembly.RAST.CDS.604

Subsystem: Glutathione metabolism